iCTH665 (maranasgroup/iCTH669): NAD Metabolism
Organism: an organism or community that the file does not name
4 reactions and 5 genes.
The model file names no subsystems; reactions are grouped by the subsystem or pathway that their identifiers have in BiGG, VMH, KEGG or MetaCyc, so a group may be only a fragment of its pathway.

1. Nicotinate-mononucleotide adenylyltransferase (NADS2), EC 6.3.5.1
   ATP_c + Deamido NAD c + L Glutamine c + H2O_c → AMP_c + L Glutamate c + H plus c + NAD_c + PPi_c  (cytosol)
   Genes: GenBank_NAD+_synthetase_Clo1313_1901

2. Purine nucleoside phosphorylase (PNP), EC 2.4.2.1
   Phosphate_c + N Ribosylnicotinamide c ⇌ H plus c + Nicotinamide_c + Ribose 1 phosphate c  (cytosol)
   Genes: GenBank_protein_of_unknown_function_DUF152_Clo1313_1306 or GenBank_purine_nucleoside_phosphorylase_I,_inosine_and_guanosine__specific_Clo1313_1056 or GenBank_purine_nucleoside_phosphorylase_Clo1313_2341

3. Nucleotide phosphatase (NP1), EC 2.4.2.1
   Nicotinate D ribonucleoside c + Phosphate_c ⇌ H plus c + Niacin_c + Ribose 1 phosphate c  (cytosol)
   Genes: GenBank_protein_of_unknown_function_DUF152_Clo1313_1306 or GenBank_purine_nucleoside_phosphorylase_I,_inosine_and_guanosine__specific_Clo1313_1056 or GenBank_purine_nucleoside_phosphorylase_Clo1313_2341

4. Nicotinate D-ribonucleotide synthase (ATP) (NICRNS), EC 2.7.1.173
   ATP_c + Nicotinate D ribonucleoside c → ADP_c + H plus c + Nicotinate ribonucleotide c  (cytosol)
   Genes: GenBank_serine/threonine_protein_kinase_with_PASTA_sensors_Clo1313_1663

Genes: GenBank_NAD+_synthetase_Clo1313_1901, GenBank_protein_of_unknown_function_DUF152_Clo1313_1306, GenBank_purine_nucleoside_phosphorylase_I,_inosine_and_guanosine__specific_Clo1313_1056, GenBank_purine_nucleoside_phosphorylase_Clo1313_2341, GenBank_serine/threonine_protein_kinase_with_PASTA_sensors_Clo1313_1663